Transport, Inner Membrane in Martelella endophytica
Subsystem of KBase model GCF_000960975.1, a genome-scale metabolic model of Martelella endophytica. It holds 32 reactions and 130 genes.
The model file names no subsystems; reactions are grouped by the subsystem or pathway that their identifiers have in BiGG, VMH, KEGG or MetaCyc, so a group may be only a fragment of its pathway.

- H2O [cytosol] + ATP [cytosol] + Xylose [extracellular space] => ADP [cytosol] + Phosphate [cytosol] + H+ [cytosol] + Xylose [cytosol]. D-xylose transport via ABC system, encoded by TM49_RS08225 and TM49_RS08230 and TM49_RS08235.
- H+ [extracellular space] + Xylose [extracellular space] <=> H+ [cytosol] + Xylose [cytosol]. D-xylose transport in via proton symport, encoded by TM49_RS02240.
- H2O [cytosol] + ATP [cytosol] + Cbl [extracellular space] => ADP [cytosol] + Phosphate [cytosol] + H+ [cytosol] + Cbl [cytosol]. Cob(1)alamin transport via ABC system (EC 3.6.3.33), encoded by TM49_RS02385 and TM49_RS02380 and TM49_RS17930 and TM49_RS02390.
- H2O [cytosol] + ATP [cytosol] + Glycerol-3-phosphate [extracellular space] => ADP [cytosol] + Phosphate [cytosol] + H+ [cytosol] + Glycerol-3-phosphate [cytosol]. ATP phosphohydrolase (glycerol-3-phosphate-importing) (EC 3.6.3.20, 7.6.2.j), encoded by (TM49_RS20910 and TM49_RS08355 and TM49_RS02600 and TM49_RS01310 and TM49_RS04525 and TM49_RS02885 and TM49_RS05330) or (TM49_RS08375 and TM49_RS05315 and TM49_RS20895 and TM49_RS03440) or (TM49_RS06260 and TM49_RS20905) or TM49_RS20900.
- H2O [cytosol] + ATP [cytosol] + L-Leucine [extracellular space] => ADP [cytosol] + Phosphate [cytosol] + H+ [cytosol] + L-Leucine [cytosol]. nonpolar-amino-acid-transporting ATPase (EC 3.6.3.22), encoded by TM49_RS18650 or TM49_RS18655.
- H+ [extracellular space] + L-Arabinose [extracellular space] <=> H+ [cytosol] + L-Arabinose [cytosol]. L-arabinose transport via proton symport, encoded by TM49_RS02240.
- H2O [cytosol] + ATP [cytosol] + L-Methionine [extracellular space] => ADP [cytosol] + Phosphate [cytosol] + L-Methionine [cytosol] + H+ [cytosol]. nonpolar-amino-acid-transporting ATPase (EC 3.6.3.22), encoded by TM49_RS06490 and TM49_RS06480 and TM49_RS06485.
- H2O [cytosol] + ATP [cytosol] + L-Histidine [extracellular space] => ADP [cytosol] + Phosphate [cytosol] + H+ [cytosol] + L-Histidine [cytosol]. ATP phosphohydrolase (polar-amino-acid-importing) (EC 3.6.3.21), encoded by TM49_RS20670.
- H+ [extracellular space] + 2-keto-3-deoxygluconate [extracellular space] <=> H+ [cytosol] + 2-keto-3-deoxygluconate [cytosol]. 2-dehydro-3-deoxy-D-gluconate transport via proton symport, reversible, encoded by TM49_RS02305.
- H2O [cytosol] + ATP [cytosol] + Spermidine [extracellular space] => ADP [cytosol] + Phosphate [cytosol] + H+ [cytosol] + Spermidine [cytosol]. spermidine transport via ABC system (EC 3.6.3.31), encoded by TM49_RS03850 and TM49_RS03630 and TM49_RS06040 and TM49_RS12565 and TM49_RS21940 and TM49_RS22305 and TM49_RS02565 and TM49_RS22310 and TM49_RS06030 and TM49_RS08025 and TM49_RS21950 and TM49_RS22315 and TM49_RS06455 and TM49_RS08020 and TM49_RS21935 and TM49_RS06035 and TM49_RS03865 and TM49_RS08030 and TM49_RS06045 and TM49_RS22320 and TM49_RS21945 and TM49_RS03645 and TM49_RS15920 and TM49_RS08035.
- H2O [cytosol] + ATP [cytosol] + D-Methionine [extracellular space] => ADP [cytosol] + Phosphate [cytosol] + H+ [cytosol] + D-Methionine [cytosol]. D-methionine transport via ABC system (EC 7.4.2.j), encoded by TM49_RS06490 and TM49_RS06485 and TM49_RS06480.
- H2O [cytosol] + ATP [cytosol] + L-Lysine [extracellular space] => ADP [cytosol] + Phosphate [cytosol] + L-Lysine [cytosol] + H+ [cytosol]. ATP phosphohydrolase (polar-amino-acid-importing) (EC 3.6.3.21), encoded by TM49_RS20665.
- H2O [cytosol] + ATP [cytosol] + Putrescine [extracellular space] => ADP [cytosol] + Phosphate [cytosol] + H+ [cytosol] + Putrescine [cytosol]. putrescine transport via ABC system (EC 3.6.3.31), encoded by TM49_RS03850 and TM49_RS03630 and TM49_RS06040 and TM49_RS12565 and TM49_RS21940 and TM49_RS22305 and TM49_RS02565 and TM49_RS22310 and TM49_RS06030 and TM49_RS21950 and TM49_RS08025 and TM49_RS22315 and TM49_RS06455 and TM49_RS08020 and TM49_RS21935 and TM49_RS06035 and TM49_RS03865 and TM49_RS08030 and TM49_RS06045 and TM49_RS22320 and TM49_RS21945 and TM49_RS03645 and TM49_RS15920 and TM49_RS08035.
- H2O [cytosol] + ATP [cytosol] + L-Arabinose [extracellular space] => ADP [cytosol] + Phosphate [cytosol] + H+ [cytosol] + L-Arabinose [cytosol]. L-arabinose transport via ABC system, encoded by (TM49_RS12620 and TM49_RS19190) or (TM49_RS06950 and TM49_RS22150) or (TM49_RS11305 and TM49_RS11310) or TM49_RS11315 or TM49_RS11320.
- H2O [cytosol] + ATP [cytosol] + Amylotriose [extracellular space] => ADP [cytosol] + Phosphate [cytosol] + H+ [cytosol] + Amylotriose [cytosol]. ATP phosphohydrolase (disaccharide-importing) (EC 3.6.3.18), encoded by TM49_RS02475 and TM49_RS00670 and TM49_RS00750 and TM49_RS03260 and TM49_RS00785 and TM49_RS01360 and TM49_RS06255 and TM49_RS06820 and TM49_RS00765 and TM49_RS09060 and TM49_RS22300 and TM49_RS07740 and TM49_RS06815 and TM49_RS21985 and TM49_RS06830 and TM49_RS11540 and TM49_RS06825 and TM49_RS11740 and TM49_RS03265 and TM49_RS00770 and TM49_RS01345 and TM49_RS02480 and TM49_RS02485 and TM49_RS02470 and TM49_RS20220 and TM49_RS19160 and TM49_RS10785 and TM49_RS01355 and TM49_RS01350 and TM49_RS00690 and TM49_RS19165 and TM49_RS11325.
- H+ [extracellular space] + Galactose [extracellular space] <=> H+ [cytosol] + Galactose [cytosol]. D-galactose transport in via proton symport, encoded by TM49_RS02240.
- H2O [cytosol] + ATP [cytosol] + L-Aspartate [extracellular space] => ADP [cytosol] + Phosphate [cytosol] + L-Aspartate [cytosol] + H+ [cytosol]. ATP phosphohydrolase (polar-amino-acid-importing) (EC 3.6.3.21), encoded by TM49_RS13135 and TM49_RS09645 and TM49_RS04325 and TM49_RS12400 and TM49_RS13130.
- H2O [cytosol] + ATP [cytosol] + Maltose [extracellular space] => ADP [cytosol] + Phosphate [cytosol] + H+ [cytosol] + Maltose [cytosol]. Maltose-ABC transport (EC 3.6.3.18, 3.6.3.19, 3.A.1.1.-), encoded by (TM49_RS09060 and TM49_RS06825 and TM49_RS07740 and TM49_RS22300 and TM49_RS00670 and TM49_RS00750 and TM49_RS11740 and TM49_RS00785 and TM49_RS01345 and TM49_RS21985 and TM49_RS06255 and TM49_RS02470 and TM49_RS11540 and TM49_RS11325) or (TM49_RS12620 and TM49_RS19190) or (TM49_RS06950 and TM49_RS22150) or (TM49_RS06520 and TM49_RS13985 and TM49_RS22000 and TM49_RS21990 and TM49_RS06525 and TM49_RS21995) or (TM49_RS06820 and TM49_RS19160 and TM49_RS02475 and TM49_RS03260 and TM49_RS03265 and TM49_RS10785 and TM49_RS06815 and TM49_RS01360 and TM49_RS00690 and TM49_RS01350 and TM49_RS02485 and TM49_RS19165 and TM49_RS01355 and TM49_RS00770 and TM49_RS06830 and TM49_RS00765 and TM49_RS20220 and TM49_RS02480).
- H2O [cytosol] + ATP [cytosol] + L-Glutamate [extracellular space] => ADP [cytosol] + Phosphate [cytosol] + L-Glutamate [cytosol] + H+ [cytosol]. ATP phosphohydrolase (polar-amino-acid-importing) (EC 3.6.3.21), encoded by TM49_RS13135 and TM49_RS09645 and TM49_RS04325 and TM49_RS12400 and TM49_RS13130.
- H2O [cytosol] + ATP [cytosol] + BET [extracellular space] => ADP [cytosol] + Phosphate [cytosol] + H+ [cytosol] + BET [cytosol]. Glycine betaine transport via ABC system (EC 3.A.1.12.-), encoded by (TM49_RS08290 and TM49_RS03140 and TM49_RS17115 and TM49_RS05185 and TM49_RS05260) or (TM49_RS05250 and TM49_RS17945 and TM49_RS09445 and TM49_RS17125 and TM49_RS03145 and TM49_RS03165 and TM49_RS17130 and TM49_RS17585).
- Formate [extracellular space] + H+ [extracellular space] <=> Formate [cytosol] + H+ [cytosol]. formate transport in via proton symport, encoded by TM49_RS20300.
- H2O [cytosol] + ATP [cytosol] + L-Proline [extracellular space] => ADP [cytosol] + Phosphate [cytosol] + H+ [cytosol] + L-Proline [cytosol]. nonpolar-amino-acid-transporting ATPase (EC 3.6.3.22), encoded by (TM49_RS08290 and TM49_RS03140 and TM49_RS17115 and TM49_RS05185 and TM49_RS05260) or (TM49_RS05250 and TM49_RS17945 and TM49_RS09445 and TM49_RS17125 and TM49_RS03145 and TM49_RS03165 and TM49_RS17130 and TM49_RS17585).
- Mn2+ [extracellular space] + H+ [extracellular space] => Mn2+ [cytosol] + H+ [cytosol]. manganese transport in via proton symport (EC 2.A.55.-.-), encoded by TM49_RS15000.
- H2O [cytosol] + ATP [cytosol] + D-Ribose [extracellular space] => ADP [cytosol] + Phosphate [cytosol] + H+ [cytosol] + D-Ribose [cytosol]. monosaccharide-transporting ATPase (EC 3.6.3.17), encoded by TM49_RS02755 and TM49_RS02655 and TM49_RS02750 and TM49_RS19235.
- H2O [cytosol] + ATP [cytosol] + Maltohexaose [extracellular space] => ADP [cytosol] + Phosphate [cytosol] + H+ [cytosol] + Maltohexaose [cytosol]. maltohexaose transport via ABC system, encoded by (TM49_RS19160 and TM49_RS03260 and TM49_RS01355 and TM49_RS00770 and TM49_RS02480 and TM49_RS06820) or (TM49_RS02475 and TM49_RS03265 and TM49_RS06815 and TM49_RS10785 and TM49_RS01350 and TM49_RS00690 and TM49_RS19165 and TM49_RS00765) or (TM49_RS09060 and TM49_RS06825 and TM49_RS22300 and TM49_RS07740 and TM49_RS00670 and TM49_RS00750 and TM49_RS11740 and TM49_RS00785 and TM49_RS01345 and TM49_RS21985 and TM49_RS06255 and TM49_RS02470 and TM49_RS11540 and TM49_RS11325) or (TM49_RS06830 and TM49_RS01360 and TM49_RS20220 and TM49_RS02485).
- H2O [cytosol] + ATP [cytosol] + L-Isoleucine [extracellular space] => ADP [cytosol] + Phosphate [cytosol] + H+ [cytosol] + L-Isoleucine [cytosol]. nonpolar-amino-acid-transporting ATPase (EC 3.6.3.22), encoded by TM49_RS18650 or TM49_RS18655.
- H2O [cytosol] + ATP [cytosol] + L-Glutamine [extracellular space] => ADP [cytosol] + Phosphate [cytosol] + L-Glutamine [cytosol] + H+ [cytosol]. ATP phosphohydrolase (polar-amino-acid-importing) (EC 3.6.3.21, 7.4.2.1), encoded by TM49_RS12390.
- H2O [cytosol] + ATP [cytosol] + L-Valine [extracellular space] => ADP [cytosol] + Phosphate [cytosol] + H+ [cytosol] + L-Valine [cytosol]. nonpolar-amino-acid-transporting ATPase (EC 3.6.3.22), encoded by TM49_RS18650 or TM49_RS18655.
- H2O [cytosol] + ATP [cytosol] + Thiamin [extracellular space] => ADP [cytosol] + Phosphate [cytosol] + H+ [cytosol] + Thiamin [cytosol]. thiamine transport via ABC system (EC 7.6.2.p), encoded by TM49_RS10045.
- H2O [cytosol] + ATP [cytosol] + D-Glucose [extracellular space] => ADP [cytosol] + Phosphate [cytosol] + D-Glucose [cytosol] + H+ [cytosol]. D-Glucose-ABC transport (EC 7.5.2.-), encoded by (TM49_RS12620 and TM49_RS19190) or (TM49_RS22150 and TM49_RS06950).
- H2O [cytosol] + ATP [cytosol] + Ornithine [extracellular space] => ADP [cytosol] + Phosphate [cytosol] + Ornithine [cytosol] + H+ [cytosol]. ornithine transport via ABC system (EC 3.6.3.21), encoded by TM49_RS20665.
- L-Arginine [extracellular space] + Ornithine [cytosol] <=> L-Arginine [cytosol] + Ornithine [extracellular space]. arginine/ornithine antiporter, encoded by TM49_RS08875 and TM49_RS07195 and TM49_RS13920 and TM49_RS21185.